One subsystem of AGORA2 Staphylococcus aureus subsp aureus VCU006, a genome-scale metabolic model of Staphylococcus aureus subsp aureus VCU006, version 2.01: 18 reactions and 3 genes.

1. Hydrolysis of L-alanyl-L-aspartate, EC 3.4.11.23
   L-alanyl-L-aspartate + H2O <=> L-alanine + L-aspartate  (cytosol)
   Genes: SEVCU006_RS03445 or SEVCU006_RS11645 or SEVCU006_RS14170

2. Hydrolysis of L-alanyl-L-glutamine, EC 3.4.11.23
   L-alanyl-L-glutamine + H2O <=> L-alanine + L-glutamine  (cytosol)
   Genes: SEVCU006_RS03445 or SEVCU006_RS11645 or SEVCU006_RS14170

3. Hydrolysis of L-alanyl-L-glutamate, EC 3.4.11.23
   L-alanyl-L-glutamate + H2O <=> L-alanine + L-glutamate  (cytosol)
   Genes: SEVCU006_RS03445 or SEVCU006_RS11645 or SEVCU006_RS14170

4. Hydrolysis of L-alanylglycine, EC 3.4.11.23
   L-alanylglycine + H2O <=> L-alanine + Glycine  (cytosol)
   Genes: SEVCU006_RS03445 or SEVCU006_RS11645 or SEVCU006_RS14170

5. Hydrolysis of L-alanyl-L-histidine, EC 3.4.11.23
   L-alanyl-L-histidine + H2O <=> L-alanine + L-histidine  (cytosol)
   Genes: SEVCU006_RS03445 or SEVCU006_RS11645 or SEVCU006_RS14170

6. Hydrolysis of L-alanyl-L-leucine, EC 3.4.11.23
   L-alanyl-L-leucine + H2O <=> L-alanine + L-leucine  (cytosol)
   Genes: SEVCU006_RS03445 or SEVCU006_RS11645 or SEVCU006_RS14170

7. Hydrolysis of L-alanyl-L-threonine, EC 3.4.11.23
   L-alanyl-L-threonine + H2O <=> L-alanine + L-threonine  (cytosol)
   Genes: SEVCU006_RS03445 or SEVCU006_RS11645 or SEVCU006_RS14170

8. Hydrolysis of L-methionyl-L-alanine, EC 3.4.11.23
   H2O + L-methionyl-L-alanine <=> L-alanine + L-methionine  (cytosol)
   Genes: SEVCU006_RS03445 or SEVCU006_RS11645 or SEVCU006_RS14170

9. Hydrolysis of Glycyl-L-methionine, EC 3.4.11.23
   Glycyl-L-methionine + H2O <=> Glycine + L-methionine  (cytosol)
   Genes: SEVCU006_RS03445 or SEVCU006_RS11645 or SEVCU006_RS14170

10. Hydrolysis of Glycyl-L-asparagine, EC 3.4.11.23
   Glycyl-L-asparagine + H2O <=> L-asparagine + Glycine  (cytosol)
   Genes: SEVCU006_RS03445 or SEVCU006_RS11645 or SEVCU006_RS14170

11. Hydrolysis of Glycyl-L-aspartate, EC 3.4.11.23
   Glycyl-L-aspartate + H2O <=> L-aspartate + Glycine  (cytosol)
   Genes: SEVCU006_RS03445 or SEVCU006_RS11645 or SEVCU006_RS14170

12. Hydrolysis of Glycyl-L-glutamine, EC 3.4.11.23
   Glycyl-L-glutamine + H2O <=> L-glutamine + Glycine  (cytosol)
   Genes: SEVCU006_RS03445 or SEVCU006_RS11645 or SEVCU006_RS14170

13. Hydrolysis of Glycyl-L-glutamate, EC 3.4.11.23
   Glycyl-L-glutamate + H2O <=> L-glutamate + Glycine  (cytosol)
   Genes: SEVCU006_RS03445 or SEVCU006_RS11645 or SEVCU006_RS14170

14. Hydrolysis of Glycylleucine, EC 3.4.11.2
   Glycylleucine + H2O <=> Glycine + L-leucine  (cytosol)
   Genes: SEVCU006_RS03445 or SEVCU006_RS11645 or SEVCU006_RS14170

15. Hydrolysis of Glycylphenylalanine, EC 3.4.11.2
   Glycylphenylalanine + H2O <=> Glycine + L-phenylalanine  (cytosol)
   Genes: SEVCU006_RS03445 or SEVCU006_RS11645 or SEVCU006_RS14170

16. Hydrolysis of Prolylglycine, EC 3.4.13.18
   Glycylproline + H2O <=> Glycine + L-proline  (cytosol)
   Genes: SEVCU006_RS03445 or SEVCU006_RS11645 or SEVCU006_RS14170

17. Hydrolysis of Glycyl-L-tyrosine, EC 3.4.11.23
   Glycyl-L-tyrosine + H2O <=> Glycine + L-tyrosine  (cytosol)
   Genes: SEVCU006_RS03445 or SEVCU006_RS11645 or SEVCU006_RS14170

18. Gly-Cys aminopeptidase
   Gly-Cys + H2O => L-cysteine + Glycine  (cytosol)
   Genes: SEVCU006_RS03445 or SEVCU006_RS11645 or SEVCU006_RS14170

Subsystem: Peptide metabolism